Galactose metabolism in Propionibacterium acnes KPA171202
Subsystem of AGORA2 Propionibacterium acnes KPA171202, a genome-scale metabolic model of Propionibacterium acnes KPA171202, version 2.01. It holds 6 reactions and 7 genes.
Reactions are grouped by the subsystem they have in other AGORA2 strains.

reaction | equation | compartment | EC | gene rule | PMID
2-dehydro-3-deoxy-6-phosphogalactonate aldolase | 2-Dehydro-3-deoxy-D-galactonate 6-phosphate ⇌ Glyceraldehyde 3-phosphate + Pyruvate | cytoplasm | 4.1.2.21 | g.580.peg.1191 | -
b-galactosidase | H2O + Lactose → D-Galactose + D-glucose | cytoplasm | 3.2.1.23 | g.580.peg.721 or g.580.peg.721 | -
Galactokinase | ATP + D-Galactose → ADP + D-galactopyranose 1-phosphate + H+ | cytoplasm | 2.7.1.6 | g.580.peg.1005 or g.580.peg.1800 | -
UDPglucose-Hexose-1-Phosphate Uridylyltransferase | D-galactopyranose 1-phosphate + UDPglucose ⇌ D-Glucose 1-phosphate + UDP-D-galactose(2-) | cytoplasm | 2.7.7.12 | - | -
UTP-Glucose-1-Phosphate Uridylyltransferase | D-Glucose 1-phosphate + H+ + UTP ⇌ Diphosphate + UDPglucose | cytoplasm | 2.7.7.9 | g.580.peg.1099 or g.580.peg.1340 | -
UDPglucose 4-Epimerase | UDPglucose ⇌ UDP-D-galactose(2-) | cytoplasm | 5.1.3.2 | g.580.peg.2273 | -

Genes: g.580.peg.1191, g.580.peg.1005, g.580.peg.1800, g.580.peg.1099, g.580.peg.1340, g.580.peg.721, g.580.peg.2273